Nucleotide interconversion in Salmonella enterica subsp enterica serovar Agona str 29 O 08
Subsystem of AGORA2 Salmonella enterica subsp enterica serovar Agona str 29 O 08, a genome-scale metabolic model of Salmonella enterica subsp enterica serovar Agona str 29 O 08, version 2.01. It holds 84 reactions and 68 genes.

1. 2,3-Cyclic UMP 3-nucleotidohydrolase, EC 3.1.4.16
   2,3-cyclic UMP(1-) + Water -> 3-UMP(2-) + proton  (cytosol)
   Genes: WP_000589380.1 or SA29_RS10300

2. 2,3-Cyclic CMP 3-nucleotidohydrolase, EC 3.1.4.16
   2,3-Cyclic CMP + Water -> 3-cmp + proton  (cytosol)
   Genes: WP_000589380.1 or SA29_RS10300

3. 2,3-Cyclic AMP 3-nucleotidohydrolase, EC 3.1.4.16
   2,3-Cyclic AMP + Water -> 3-AMP(2-) + proton  (cytosol)
   Genes: SA29_RS10300 or WP_000589380.1

4. 2,3-Cyclic GMP 3-nucleotidohydrolase, EC 3.1.4.16
   2,3-Cyclic GMP + Water -> 3-GMP + proton  (cytosol)
   Genes: SA29_RS10300 or WP_000589380.1

5. Adenylate Kinase, EC 2.7.4.3
   AMP + ATP <-> 2 ADP  (cytosol)
   Genes: 1265640.3.2288_17.peg

6. adenylate kinase (Inorganic triphosphate), EC 2.7.4.3
   AMP + triphosphate(5-) <-> ADP + Diphosphate  (cytosol)
   Genes: WP_001220237.1 or SA29_RS17365

7. Adentylate Kinase (GTP), EC 2.7.4.10, 2.7.4.4
   AMP + GTP <-> ADP + GDP  (cytosol)
   Genes: 1265640.3.2288_17.peg

8. Adenylate Cyclase, EC 4.6.1.1
   ATP -> 3,5-cyclic AMP(1-) + Diphosphate  (cytosol)
   Genes: (SA29_RS25400 or WP_000281716.1 or SA29_RS23490) or (WP_000281716.1 or SA29_RS23490 or SA29_RS25400)

9. 3, 5-Cyclic-Nucleotide Phosphodiesterase, EC 3.1.4.17, 3.1.4.53
   3,5-cyclic AMP(1-) + Water -> AMP + proton  (cytosol)
   Genes: SA29_RS27240

10. ADPribose Diphosphatase, EC 3.6.1.13
   ADPribose + Water -> AMP + 2 proton + alpha-D-Ribose 5-phosphate  (cytosol)
   Genes: SA29_RS27250

11. AMP nucleosidase, EC 3.2.2.4
   AMP + Water -> Adenine + alpha-D-Ribose 5-phosphate  (cytosol)
   Genes: WP_000428200.1 or SA29_RS11445

12. Purine-Nucleoside Phosphorylase (Adenosine), EC 2.4.2.1
   Adenosine + hydrogenphosphate <-> Adenine + alpha-D-Ribose 1-phosphate  (cytosol)
   Genes: SA29_RS13000 or SA29_RS27055 or (WP_001119748.1 or WP_000224864.1)

13. Purine-Nucleoside Phosphorylase (Xanthosine), EC 2.4.2.-, 2.4.2.1
   hydrogenphosphate + xanthosine <-> alpha-D-Ribose 1-phosphate + Xanthine  (cytosol)
   Genes: SA29_RS13000 or SA29_RS27055 or (WP_000224864.1 or WP_001119748.1)

14. Ap4A hydrolase, EC 3.6.1.41
   P(1),P(4)-bis(5-adenosyl) tetraphosphate(4-) + Water -> 2 ADP + 2 proton  (cytosol)
   Genes: SA29_RS07640

15. 3, 5-Bisphosphate Nucleotidase, EC 3.1.3.7, 3.1.3.97
   Water + adenosine 3,5-bismonophosphate(4-) -> AMP + hydrogenphosphate  (cytosol)
   Genes: SA29_RS10295 or WP_001241923.1

16. 3,5-Cyclic-nucleotide 5-nucleotidohydrolase
   3,5-Cyclic nucleotide + Water <-> Nucleoside 5-phosphate  (cytosol)
   Genes: SA29_RS27240

17. ATPcytidine 5-Phosphotransferase, EC 2.7.1.213, 2.7.1.48
   ATP + Cytidine -> ADP + CMP + proton  (cytosol)
   Genes: SA29_RS23545 or WP_000132082.1 or (SA29_RS20700 or WP_000806795.1)

18. cytidine kinase (GTP), EC 2.7.1.213, 2.7.1.48
   Cytidine + GTP -> CMP + GDP + proton  (cytosol)
   Genes: SA29_RS23545 or WP_000132082.1 or (SA29_RS20700 or WP_000806795.1)

19. Cytidylate Kinase (CMP), EC 2.7.4.14, 2.7.4.25
   ATP + CMP <-> ADP + CDP  (cytosol)
   Genes: SA29_RS15010 or WP_000125007.1

20. adenylate kinase (CTP)
   AMP + CTP <-> ADP + CDP  (cytosol)
   Genes: 1265640.3.2288_17.peg

21. Nucleoside-Diphosphate Kinase (ATP:CDP), EC 2.7.4.6
   ATP + CDP <-> ADP + CTP  (cytosol)
   Genes: SA29_RS28070 or WP_000963846.1

22. dCTP deaminase, EC 3.5.4.13
   CTP + Water + proton -> Ammonium + UTP  (cytosol)
   Genes: WP_001234783.1 or SA29_RS23550

23. CTP Synthase (NH3), EC 6.3.4.2
   ATP + Ammonium + UTP -> ADP + CTP + 2 proton + hydrogenphosphate  (cytosol)
   Genes: SA29_RS20545 or (WP_000207646.1 or SA29_RS12295)

24. ribonucleoside-triphosphate reductase (CTP), EC 1.17.4.2
   CTP + Reduced thioredoxin -> dCTP + Water + Oxidized thioredoxin  (cytosol)
   Genes: SA29_RS10060

25. adenylate kinase (dCTP)
   AMP + dCTP <-> ADP + dCDP  (cytosol)
   Genes: 1265640.3.2288_17.peg

26. Cytidylate Kinase (dCMP), EC 2.7.4.13, 2.7.4.14, 2.7.4.25
   ATP + dCMP <-> ADP + dCDP  (cytosol)
   Genes: SA29_RS15010 or WP_000125007.1

27. Nucleoside-Diphosphate Kinase (ATP:dCDP), EC 2.7.4.6
   ATP + dCDP <-> ADP + dCTP  (cytosol)
   Genes: SA29_RS28070 or WP_000963846.1

28. dCTP deaminase, EC 3.5.4.13
   dCTP + Water + proton -> dUTP + Ammonium  (cytosol)
   Genes: SA29_RS23550 or WP_001234783.1

29. adenylate kinase (dUTP)
   AMP + dUTP <-> ADP + dUDP  (cytosol)
   Genes: 1265640.3.2288_17.peg

30. Nucleoside-Diphosphate Kinase (ATP:dUDP), EC 2.7.4.6
   ATP + dUDP <-> ADP + dUTP  (cytosol)
   Genes: SA29_RS28070 or WP_000963846.1

31. ATP:dUMP Phosphotransferase, EC 3.2.1.18
   ATP + dUMP <-> ADP + dUDP  (cytosol)
   Genes: WP_000046966.1 or SA29_RS26935

32. UTPcytidine 5-phosphotransferase, EC 2.7.1.48
   Cytidine + UTP -> CMP + proton + UDP  (cytosol)
   Genes: SA29_RS23545 or WP_000132082.1 or (SA29_RS20700 or WP_000806795.1)

33. Nucleoside-Diphosphate Kinase (ATP:UDP), EC 2.7.4.6
   ATP + UDP <-> ADP + UTP  (cytosol)
   Genes: 1265640.3.4637_16.peg

34. ribonucleoside-triphosphate reductase (UTP), EC 1.17.4.2
   Reduced thioredoxin + UTP -> dUTP + Water + Oxidized thioredoxin  (cytosol)
   Genes: SA29_RS10060

35. Uridine triphosphate:AMP phosphotransferase, EC 2.7.4.10
   AMP + UTP <-> ADP + UDP  (cytosol)
   Genes: 1265640.3.2288_17.peg

36. Ribonucleoside-Diphosphate Reductase (CDP), EC 1.17.4.1
   CDP + Reduced thioredoxin -> dCDP + Water + Oxidized thioredoxin  (cytosol)
   Genes: SA29_RS13485 or (SA29_RS19855 and SA29_RS19865 and SA29_RS19860) or SA29_RS13480

37. Deoxyguanylate Kinase (dGMP:ATP), EC 2.7.4.12, 2.7.4.13, 2.7.4.8
   ATP + dGMP <-> ADP + dGDP  (cytosol)
   Genes: (SA29_RS26935 or WP_000046966.1) or (WP_000046966.1 or SA29_RS26935)

38. adenylate kinase (dGTP)
   AMP + dGTP <-> ADP + dGDP  (cytosol)
   Genes: 1265640.3.2288_17.peg

39. Nucleoside-Diphosphate Kinase (ATP:dGDP), EC 2.7.4.6
   ATP + dGDP <-> ADP + dGTP  (cytosol)
   Genes: SA29_RS28070 or WP_000963846.1

40. Deoxyuridine Kinase (ATP:Deoxyuridine), EC 2.7.1.145, 2.7.1.21
   ATP + Deoxyuridine -> ADP + dUMP + proton  (cytosol)
   Genes: (SA29_RS18000 or WP_000068097.1) or WP_001173663.1

41. Thymidylate Synthase, EC 2.1.1.45
   dUMP + 5,10-Methylenetetrahydrofolate -> 7,8-Dihydrofolate + dTMP  (cytosol)
   Genes: 1265640.3.2816_20.peg

42. DTMP Kinase, EC 2.7.4.12, 2.7.4.13, 2.7.4.9
   ATP + dTMP -> ADP + dTDP  (cytosol)
   Genes: SA29_RS08595 or WP_000535396.1

43. adenylate kinase (dTTP)
   AMP + dTTP <-> ADP + dTDP  (cytosol)
   Genes: 1265640.3.2288_17.peg

44. Nucleoside-Diphosphate Kinase (ATP:dTDP), EC 2.7.4.6
   ATP + dTDP <-> ADP + dTTP  (cytosol)
   Genes: SA29_RS28070 or WP_000963846.1

45. Deoxyuridine Phosphorylase, EC 2.4.2.1, 2.4.2.2, 2.4.2.3, 2.4.2.4
   Deoxyuridine + hydrogenphosphate <-> 2-Deoxy-D-ribose 1-phosphate + uracil  (cytosol)
   Genes: SA29_RS13000 or (WP_000224864.1 or WP_001119748.1)

46. guanosine-5-triphosphate,3-diphosphate diphosphatase, EC 3.6.1.40
   Guanosine 3-diphosphate 5-triphosphate + Water -> proton + hydrogenphosphate + Guanosine 3,5-bis(diphosphate)  (cytosol)
   Genes: SA29_RS25295 or WP_001089447.1

47. guanosine-3,5-bis(diphosphate) 3-diphosphatase, EC 3.1.7.2
   Water + Guanosine 3,5-bis(diphosphate) -> GDP + Diphosphate  (cytosol)
   Genes: SA29_RS20600 or SA29_RS26945

48. Inosine hydrolase, EC 3.2.2.8
   Water + Inosine -> Hypoxanthine + D-ribose  (cytosol)
   Genes: SA29_RS13390

49. Nucleoside-Diphosphate Kinase (ATP:GDP), EC 2.7.4.6
   ATP + GDP <-> ADP + GTP  (cytosol)
   Genes: SA29_RS28070 or WP_000963846.1

50. Nucleoside-Diphosphate Kinase (ATP:DIDP), EC 2.7.4.6
   ATP + dIDP <-> ADP + dITP(4-)  (cytosol)
   Genes: WP_000963846.1

51. ATP:nucleoside-phosphate phosphotransferase
   ATP + Nucleoside phosphate <-> ADP + Nucleoside diphosphate  (cytosol)
   Genes: SA29_RS26935 or WP_000046966.1

52. 5-Nucleotidase (dAMP), EC 3.1.3.5, 3.1.3.89
   dAMP(2-) + Water -> 2-deoxyadenosine + hydrogenphosphate  (cytosol)
   Genes: SA29_RS17400 or SA29_RS13305 or SA29_RS17335

53. Deoxyadenosine Deaminase, EC 3.5.4.4
   2-deoxyadenosine + Water + proton -> Deoxyinosine + Ammonium  (cytosol)
   Genes: SA29_RS22315 or WP_000565565.1

54. 5-Nucleotidase (AMP), EC 3.1.3.5
   AMP + Water -> Adenosine + hydrogenphosphate  (cytosol)
   Genes: SA29_RS13305 or SA29_RS17335 or SA29_RS17400

55. Adenosine Kinase, EC 2.7.1.20, 2.7.1.74
   Adenosine + ATP -> ADP + AMP + proton  (cytosol)
   Genes: WP_001270913.1 or SA29_RS16720

56. 5-Nucleotidase (dGMP), EC 3.1.3.5, 3.1.3.89
   dGMP + Water -> Deoxyguanosine + hydrogenphosphate  (cytosol)
   Genes: SA29_RS17335 or SA29_RS13305 or SA29_RS17400

57. 3, 5-Cyclic-Nucleotide Phosphodiesterase, EC 3.1.4.17, 3.1.4.35
   3,5-cyclic GMP(1-) + Water -> GMP + proton  (cytosol)
   Genes: SA29_RS27240

58. Guanylate Kinase (GMP:ATP), EC 2.7.4.8
   ATP + GMP <-> ADP + GDP  (cytosol)
   Genes: (SA29_RS26935 or WP_000046966.1) or (WP_000046966.1 or SA29_RS26935)

59. guanylate kinase (GMPdATP), EC 2.7.4.8
   dATP + GMP <-> dADP + GDP  (cytosol)
   Genes: SA29_RS26935 or WP_000046966.1

60. adenylate kinase (dATP)
   AMP + dATP <-> ADP + dADP  (cytosol)
   Genes: 1265640.3.2288_17.peg

61. Nucleoside-Diphosphate Kinase (ATP:dADP), EC 2.7.4.6
   ATP + dADP <-> ADP + dATP  (cytosol)
   Genes: SA29_RS28070 or WP_000963846.1

62. ATP:AMP Phosphotransferase Ec:2.7.4.11
   ATP + dAMP(2-) <-> ADP + dADP  (cytosol)
   Genes: WP_001220237.1 or SA29_RS17365

63. GMP Reductase, EC 1.7.1.7
   GMP + 2 proton + Nicotinamide adenine dinucleotide phosphate - reduced -> IMP + Nicotinamide adenine dinucleotide phosphate + Ammonium  (cytosol)
   Genes: 1265640.3.2147.peg

64. Adenylosuccinate Synthase, EC 6.3.4.4
   L-aspartate + GTP + IMP -> N6-(1,2-Dicarboxyethyl)-AMP + GDP + 2 proton + hydrogenphosphate  (cytosol)
   Genes: 1265640.3.736.peg

65. IMP Dehydrogenase, EC 1.1.1.205
   Water + IMP + Nicotinamide adenine dinucleotide -> proton + Nicotinamide adenine dinucleotide - reduced + Xanthosine 5-phosphate  (cytosol)
   Genes: 1265640.3.3265_19.peg

66. GMP Synthase, EC 6.3.5.2
   ATP + L-glutamine + Water + Xanthosine 5-phosphate -> AMP + L-glutamate + GMP + 2 proton + Diphosphate  (cytosol)
   Genes: 1265640.3.3266_17.peg

67. 5-Nucleotidase (GMP), EC 3.1.3.5
   GMP + Water -> Guanosine + hydrogenphosphate  (cytosol)
   Genes: SA29_RS17400 or SA29_RS17335 or SA29_RS13305

68. Guanosine ribohydrolase, EC 3.2.2.1
   Guanosine + Water -> Guanine + D-ribose  (cytosol)
   Genes: SA29_RS13390

69. guanosine kinase, EC 2.7.1.73
   ATP + Guanosine -> ADP + GMP + proton  (cytosol)
   Genes: SA29_RS17350

70. Guanosine Aminohydrolase, EC 3.5.4.15
   Guanosine + Water + proton <-> Ammonium + xanthosine  (cytosol)
   Genes: SA29_RS11065

71. Xanthosine hydrolase, EC 3.2.2.8
   Water + xanthosine -> D-ribose + Xanthine  (cytosol)
   Genes: SA29_RS13390

72. 5-Nucleotidase (XMP), EC 3.1.3.5
   Water + Xanthosine 5-phosphate -> hydrogenphosphate + xanthosine  (cytosol)
   Genes: SA29_RS17335 or SA29_RS13305 or SA29_RS17400

73. Ribonucleoside-Diphosphate Reductase (ADP), EC 1.17.4.1
   ADP + Reduced thioredoxin -> dADP + Water + Oxidized thioredoxin  (cytosol)
   Genes: SA29_RS13485 or (SA29_RS19860 and SA29_RS19855 and SA29_RS19865) or SA29_RS13480

74. Ribonucleoside-Diphosphate Reductase (GDP), EC 1.17.4.1
   GDP + Reduced thioredoxin -> dGDP + Water + Oxidized thioredoxin  (cytosol)
   Genes: SA29_RS13485 or (SA29_RS19865 and SA29_RS19855 and SA29_RS19860) or SA29_RS13480

75. Ribonucleoside-Diphosphate Reductase (UDP), EC 1.17.4.1
   Reduced thioredoxin + UDP -> dUDP + Water + Oxidized thioredoxin  (cytosol)
   Genes: SA29_RS13485 or (SA29_RS19860 and SA29_RS19855 and SA29_RS19865) or SA29_RS13480

76. ribonucleoside-triphosphate reductase (ATP), EC 1.17.4.2
   ATP + Reduced thioredoxin -> dATP + Water + Oxidized thioredoxin  (cytosol)
   Genes: SA29_RS10060

77. ribonucleoside-triphosphate reductase (GTP), EC 1.17.4.2
   GTP + Reduced thioredoxin -> dGTP + Water + Oxidized thioredoxin  (cytosol)
   Genes: SA29_RS10060

78. Sulfate Adenylyltransferase, EC 2.7.7.4
   ATP + proton + sulfate -> 5-adenylyl sulfate(2-) + Diphosphate  (cytosol)
   Genes: 1265640.3.3019_9.peg or 1265640.3.3020_10.peg

79. Adenylyl-Sulfate Kinase, EC 2.7.1.25
   5-adenylyl sulfate(2-) + ATP -> ADP + proton + Phosphoadenosine phosphosulfate  (cytosol)
   Genes: 1265640.3.3018.peg

80. 3, 5-Bisphosphate Nucleotidase (Paps), EC 3.1.3.7
   Water + Phosphoadenosine phosphosulfate -> 5-adenylyl sulfate(2-) + hydrogenphosphate  (cytosol)
   Genes: WP_001241923.1

81. Thymidine Kinase (ATP:Thymidine), EC 2.7.1.145, 2.7.1.21
   ATP + Thymidine -> ADP + dTMP + proton  (cytosol)
   Genes: (SA29_RS18000 or WP_000068097.1) or WP_001173663.1

82. UMP Kinase, EC 2.7.4.14, 2.7.4.22, 2.7.4.4
   ATP + UMP <-> ADP + UDP  (cytosol)
   Genes: (SA29_RS17365 or WP_001220237.1) or (SA29_RS26935 or WP_000046966.1)

83. ITPcytidine 5-phosphotransferase, EC 2.7.4.14
   Cytidine + ITP(3-) -> CMP + proton + IDP(3-)  (cytosol)
   Genes: (SA29_RS15010 or WP_000125007.1) or (SA29_RS20700 or WP_000806795.1)

84. Nucleoside-Diphosphate Kinase (ATP:IDP), EC 2.7.4.6
   ATP + IDP(3-) <-> ADP + ITP(3-)  (cytosol)
   Genes: SA29_RS28070 or WP_000963846.1